spermine and spermidine degradation I in Saccharomyces cerevisiae
Subsystem of Saccharomyces_cerevisiae_(baker's_yeast)_SEED_model (yw595/SEED), a genome-scale metabolic model of Saccharomyces cerevisiae. It holds 3 reactions and 1 gene.
The model file names no subsystems; reactions are grouped by the subsystem or pathway that their identifiers have in BiGG, VMH, KEGG or MetaCyc, so a group may be only a fragment of its pathway.

- Acetyl-CoA + Spermine → CoA + H+ + N1-Acetylspermine in the cytosol. diamine transaminase (EC 2.6.1.29), encoded by unknown gene.
- H2O + O2 + N1-Acetylspermine → H2O2 + N1-Acetylspermidine + 3-Aminopropanal in the cytosol. N1-Acetylspermidine:oxygen oxidoreductase (deaminating) (EC 1.5.3.11), encoded by FMS1 [YMR020W].
- Acetyl-CoA + Spermidine → CoA + H+ + N1-Acetylspermidine in the cytosol. Spermidine acetyltransferase (EC 2.3.1.57), encoded by unknown gene.